Carbon metabolism - Thalassoporum mexicanum
KEGG pathway pseu01200
Organism: Thalassoporum mexicanum (Prokaryotes > Bacteria > Cyanobacteriota > Thalassoporum)
The steps and any description are KEGG's general ones. This genome's genes are matched to them by orthology.
Class: Pathway map

## Reductive pentose phosphate cycle (Calvin cycle) (module M00165, complete in this genome)
1) CO2 + D-Ribulose 1,5-bisphosphate => 3-Phospho-D-glycerate. D-Ribulose 1,5-bisphosphate + CO2 + H2O <=> 2 3-Phospho-D-glycerate (R00024, EC 4.1.1.39). Catalysed by ribulose-bisphosphate carboxylase large chain: Pse7367_0918; ribulose-bisphosphate carboxylase small chain: Pse7367_0916.
2) 3-Phospho-D-glycerate <=> 3-Phospho-D-glyceroyl phosphate. ATP + 3-Phospho-D-glycerate <=> ADP + 3-Phospho-D-glyceroyl phosphate (R01512, EC 2.7.2.3). Catalysed by phosphoglycerate kinase: Pse7367_2802.
3) 3-Phospho-D-glyceroyl phosphate <=> D-Glyceraldehyde 3-phosphate. D-Glyceraldehyde 3-phosphate + Orthophosphate + NAD+ <=> 3-Phospho-D-glyceroyl phosphate + NADH + H+ (R01061, EC 1.2.1.12, 1.2.1.59). Catalysed by glyceraldehyde 3-phosphate dehydrogenase (phosphorylating): Pse7367_1416; glyceraldehyde-3-phosphate dehydrogenase (NAD(P)+) (phosphorylating): Pse7367_0081. Alternatively: D-Glyceraldehyde 3-phosphate + Orthophosphate + NADP+ <=> 3-Phospho-D-glyceroyl phosphate + NADPH + H+ (R01063, EC 1.2.1.59). Catalysed by glyceraldehyde-3-phosphate dehydrogenase (NAD(P)+) (phosphorylating): Pse7367_0081.
4) D-Glyceraldehyde 3-phosphate <=> Glycerone phosphate (R01015, EC 5.3.1.1). Catalysed by triosephosphate isomerase (TIM): Pse7367_1201.
5) D-Glyceraldehyde 3-phosphate + Glycerone phosphate <=> D-Fructose 1,6-bisphosphate. D-Fructose 1,6-bisphosphate <=> Glycerone phosphate + D-Glyceraldehyde 3-phosphate (R01068, EC 4.1.2.13). Catalysed by fructose-bisphosphate aldolase, class I: Pse7367_1158.
6) D-Fructose 1,6-bisphosphate => D-Fructose 6-phosphate. D-Fructose 1,6-bisphosphate + H2O <=> D-Fructose 6-phosphate + Orthophosphate (R00762, EC 3.1.3.11). Catalysed by fructose-1,6-bisphosphatase I: Pse7367_2792; fructose-1,6-bisphosphatase II / sedoheptulose-1,7-bisphosphatase: Pse7367_2881.
7) D-Fructose 6-phosphate + D-Glyceraldehyde 3-phosphate <=> D-Erythrose 4-phosphate + D-Xylulose 5-phosphate (R01067, EC 2.2.1.1). Catalysed by transketolase: Pse7367_0242.
8) D-Erythrose 4-phosphate + Glycerone phosphate => Sedoheptulose 1,7-bisphosphate. Sedoheptulose 1,7-bisphosphate <=> Glycerone phosphate + D-Erythrose 4-phosphate (R01829, EC 4.1.2.13). Catalysed by fructose-bisphosphate aldolase, class I: Pse7367_1158.
9) From the product of step 7: D-Erythrose 4-phosphate + D-Fructose 6-phosphate <=> Sedoheptulose 7-phosphate + D-Glyceraldehyde 3-phosphate. Sedoheptulose 7-phosphate + D-Glyceraldehyde 3-phosphate <=> D-Erythrose 4-phosphate + D-Fructose 6-phosphate (R08575, EC 2.2.1.2). Catalysed by transaldolase: Pse7367_3560.
10) From the product of step 8: Sedoheptulose 1,7-bisphosphate => Sedoheptulose 7-phosphate. Sedoheptulose 1,7-bisphosphate + H2O <=> Sedoheptulose 7-phosphate + Orthophosphate (R01845, EC 3.1.3.11, 3.1.3.37). Catalysed by fructose-1,6-bisphosphatase II / sedoheptulose-1,7-bisphosphatase: Pse7367_2881.
11) Sedoheptulose 7-phosphate + D-Glyceraldehyde 3-phosphate <=> D-Ribose 5-phosphate + D-Xylulose 5-phosphate (R01641, EC 2.2.1.1). Catalysed by transketolase: Pse7367_0242.
12) D-Ribose 5-phosphate <=> D-Ribulose 5-phosphate (R01056, EC 5.3.1.6). Catalysed by ribose 5-phosphate isomerase A: Pse7367_1184.
13) From the product of step 11: D-Xylulose 5-phosphate <=> D-Ribulose 5-phosphate. D-Ribulose 5-phosphate <=> D-Xylulose 5-phosphate (R01529, EC 5.1.3.1). Catalysed by ribulose-phosphate 3-epimerase: Pse7367_1128.
14) D-Ribulose 5-phosphate => D-Ribulose 1,5-bisphosphate. ATP + D-Ribulose 5-phosphate <=> ADP + D-Ribulose 1,5-bisphosphate (R01523, EC 2.7.1.19). Catalysed by phosphoribulokinase: Pse7367_0109.

## Glycolysis (Embden-Meyerhof pathway), glucose => pyruvate (module M00001, complete in this genome)
1) alpha-D-Glucose => alpha-D-Glucose 6-phosphate. ATP + alpha-D-Glucose <=> ADP + alpha-D-Glucose 6-phosphate (R01786, EC 2.7.1.2). Catalysed by glucokinase: Pse7367_2883. Alternatively: Polyphosphate + alpha-D-Glucose <=> Polyphosphate + alpha-D-Glucose 6-phosphate (R02189, EC 2.7.1.63). Catalysed by polyphosphate glucokinase: Pse7367_2358.
2) alpha-D-Glucose 6-phosphate <=> D-Fructose 6-phosphate (R13199, EC 5.3.1.9). Catalysed by glucose-6-phosphate isomerase: Pse7367_0967.
3) D-Fructose 6-phosphate => D-Fructose 1,6-bisphosphate. ATP + D-Fructose 6-phosphate <=> ADP + D-Fructose 1,6-bisphosphate (R00756, EC 2.7.1.11). Catalysed by ATP-dependent phosphofructokinase / diphosphate-dependent phosphofructokinase: Pse7367_3488.
4) D-Fructose 1,6-bisphosphate <=> Glycerone phosphate + D-Glyceraldehyde 3-phosphate. Reaction R01068 (Pse7367_1158), as in step 5 of module M00165.
5) Glycerone phosphate <=> D-Glyceraldehyde 3-phosphate. Reaction R01015 (Pse7367_1201), as in step 4 of module M00165.
6) D-Glyceraldehyde 3-phosphate <=> 3-Phospho-D-glyceroyl phosphate. Reaction R01061 (Pse7367_1416, Pse7367_0081), as in step 3 of module M00165. Alternatively: Reaction R01063 (Pse7367_0081), as in step 3 of module M00165.
7) 3-Phospho-D-glyceroyl phosphate <=> 3-Phospho-D-glycerate. Reaction R01512 (Pse7367_2802), as in step 2 of module M00165.
8) 3-Phospho-D-glycerate <=> 2-Phospho-D-glycerate. 2-Phospho-D-glycerate <=> 3-Phospho-D-glycerate (R01518, EC 5.4.2.12). Catalysed by 2,3-bisphosphoglycerate-independent phosphoglycerate mutase: Pse7367_0518.
9) 2-Phospho-D-glycerate <=> Phosphoenolpyruvate. 2-Phospho-D-glycerate <=> Phosphoenolpyruvate + H2O (R00658, EC 4.2.1.11). Catalysed by enolase 1/2/3: Pse7367_0786.
10) Phosphoenolpyruvate => Pyruvate. ATP + Pyruvate <=> ADP + Phosphoenolpyruvate (R00200, EC 2.7.1.40). Catalysed by pyruvate kinase: Pse7367_1022, Pse7367_2177.

## Pentose phosphate pathway (Pentose phosphate cycle) (module M00004, complete in this genome)
1) beta-D-Glucose 6-phosphate => D-Glucono-1,5-lactone 6-phosphate. beta-D-Glucose 6-phosphate + NADP+ <=> D-Glucono-1,5-lactone 6-phosphate + NADPH + H+ (R02736, EC 1.1.1.363, 1.1.1.49). Catalysed by glucose-6-phosphate 1-dehydrogenase: Pse7367_0737. Alternatively: beta-D-Glucose 6-phosphate + NAD+ <=> D-Glucono-1,5-lactone 6-phosphate + NADH + H+ (R10907, EC 1.1.1.363). Catalysed by glucose-6-phosphate 1-dehydrogenase: Pse7367_0737.
2) D-Glucono-1,5-lactone 6-phosphate => 6-Phospho-D-gluconate. D-Glucono-1,5-lactone 6-phosphate + H2O <=> 6-Phospho-D-gluconate (R02035, EC 3.1.1.31). Catalysed by 6-phosphogluconolactonase: Pse7367_2855.
3) 6-Phospho-D-gluconate => D-Ribulose 5-phosphate. 6-Phospho-D-gluconate + NADP+ <=> D-Ribulose 5-phosphate + CO2 + NADPH + H+ (R01528, EC 1.1.1.44). Catalysed by 6-phosphogluconate dehydrogenase: Pse7367_0601. Alternatively: 6-Phospho-D-gluconate + NAD+ <=> D-Ribulose 5-phosphate + CO2 + NADH + H+ (R10221, EC 1.1.1.343). Catalysed by 6-phosphogluconate dehydrogenase: Pse7367_0601.
4) D-Ribulose 5-phosphate <=> D-Xylulose 5-phosphate. Reaction R01529 (Pse7367_1128), as in step 13 of module M00165.
5) From the product of step 3: D-Ribulose 5-phosphate <=> D-Ribose 5-phosphate. Reaction R01056 (Pse7367_1184), as in step 12 of module M00165.
6) D-Ribose 5-phosphate + D-Xylulose 5-phosphate <=> Sedoheptulose 7-phosphate + D-Glyceraldehyde 3-phosphate. Reaction R01641 (Pse7367_0242), as in step 11 of module M00165.
7) Sedoheptulose 7-phosphate + D-Glyceraldehyde 3-phosphate <=> D-Erythrose 4-phosphate + D-Fructose 6-phosphate. Reaction R08575 (Pse7367_3560), as in step 9 of module M00165.
8) D-Erythrose 4-phosphate + D-Xylulose 5-phosphate <=> D-Fructose 6-phosphate + D-Glyceraldehyde 3-phosphate. Reaction R01067 (Pse7367_0242), as in step 7 of module M00165.
9) D-Fructose 6-phosphate <=> alpha-D-Glucose 6-phosphate. Reaction R13199 (Pse7367_0967), as in step 2 of module M00001.
10) alpha-D-Glucose 6-phosphate <=> beta-D-Glucose 6-phosphate (R02739, EC 5.3.1.9). Catalysed by glucose-6-phosphate isomerase: Pse7367_0967.

## Glycine cleavage system (module M00621, complete in this genome)
1) Glycine + Lipoylprotein <=> [Protein]-S8-aminomethyldihydrolipoyllysine + CO2 (R03425, EC 1.4.4.2). Catalysed by glycine cleavage system P protein (glycine dehydrogenase): Pse7367_0040.
2) [Protein]-S8-aminomethyldihydrolipoyllysine + Tetrahydrofolate <=> Dihydrolipoylprotein + 5,10-Methylenetetrahydrofolate + Ammonia (R04125, EC 2.1.2.10). Catalysed by glycine cleavage system T protein (aminomethyltransferase): Pse7367_2157.
3) Dihydrolipoylprotein => Lipoylprotein. Dihydrolipoylprotein + NAD+ <=> Lipoylprotein + NADH + H+ (R03815, EC 1.8.1.4). Catalysed by dihydrolipoyl dehydrogenase: Pse7367_0892.
4) From the substrate of step 2: Glycine + Tetrahydrofolate => Ammonia + 5,10-Methylenetetrahydrofolate. Glycine + Tetrahydrofolate + NAD+ <=> 5,10-Methylenetetrahydrofolate + Ammonia + CO2 + NADH + H+ (R01221, EC 1.4.1.27). Catalysed by glycine cleavage system P protein (glycine dehydrogenase): Pse7367_0040; dihydrolipoyl dehydrogenase: Pse7367_0892; glycine cleavage system T protein (aminomethyltransferase): Pse7367_2157; glycine cleavage system H protein: Pse7367_1176.

## Citrate cycle, first carbon oxidation, oxaloacetate => 2-oxoglutarate (module M00010, complete in this genome)
1) Oxaloacetate + Acetyl-CoA <=> Citrate. Citrate + CoA <=> Acetyl-CoA + H2O + Oxaloacetate (R00351, EC 2.3.3.1, 2.3.3.5). Catalysed by citrate synthase: Pse7367_2501.
2) Citrate => Isocitrate. Citrate <=> cis-Aconitate + H2O (R01325, EC 4.2.1.3). Catalysed by aconitate hydratase 2 / 2-methylisocitrate dehydratase: Pse7367_2960. Then: Isocitrate <=> cis-Aconitate + H2O (R01900, EC 4.2.1.3). Catalysed by aconitate hydratase 2 / 2-methylisocitrate dehydratase: Pse7367_2960. Alternatively: Citrate <=> Isocitrate (R01324, EC 4.2.1.3). Catalysed by aconitate hydratase 2 / 2-methylisocitrate dehydratase: Pse7367_2960.
3) Isocitrate <=> 2-Oxoglutarate. Isocitrate + NAD+ <=> 2-Oxoglutarate + CO2 + NADH + H+ (R00709, EC 1.1.1.41). Catalysed by isocitrate dehydrogenase (NAD+): Pse7367_0767.

## Cysteine biosynthesis, serine => cysteine (module M00021, complete in this genome)
1) L-Serine => O-Acetyl-L-serine. L-Serine + Acetyl-CoA <=> O-Acetyl-L-serine + CoA (R00586, EC 2.3.1.30). Catalysed by serine O-acetyltransferase: Pse7367_1125, Pse7367_2743.
2) O-Acetyl-L-serine + Hydrogen sulfide => L-Cysteine. O-Acetyl-L-serine + Hydrogen sulfide <=> L-Cysteine + Acetate (R00897, EC 2.5.1.47). Catalysed by cysteine synthase: Pse7367_0421, Pse7367_1774.

## CAM (Crassulacean acid metabolism), dark (module M00168, complete in this genome)
1) Phosphoenolpyruvate + CO2 => Oxaloacetate. Orthophosphate + Oxaloacetate <=> H2O + Phosphoenolpyruvate + CO2 (R00345, EC 4.1.1.31). Catalysed by phosphoenolpyruvate carboxylase: Pse7367_2737.
2) Oxaloacetate <=> (S)-Malate. (S)-Malate + NAD+ <=> Oxaloacetate + NADH + H+ (R00342, EC 1.1.1.37). Catalysed by malate dehydrogenase: Pse7367_0256.

## Citrate cycle (TCA cycle, Krebs cycle) (module M00009, partly present)
1) Acetyl-CoA + Oxaloacetate <=> Citrate. Reaction R00351 (Pse7367_2501), as in step 1 of module M00010.
2) Citrate => Isocitrate. Reaction R01325 (Pse7367_2960), as in step 2 of module M00010. Then: Reaction R01900 (Pse7367_2960), as in step 2 of module M00010. Alternatively: Reaction R01324 (Pse7367_2960), as in step 2 of module M00010.
3) Isocitrate <=> 2-Oxoglutarate. Reaction R00709 (Pse7367_0767), as in step 3 of module M00010.
4) 2-Oxoglutarate + Enzyme N6-(lipoyl)lysine => [Dihydrolipoyllysine-residue succinyltransferase] S-succinyldihydrolipoyllysine. Reaction R00621 then R03316 or R01700. No gene is listed for this step.
5) [Dihydrolipoyllysine-residue succinyltransferase] S-succinyldihydrolipoyllysine => Succinyl-CoA + Enzyme N6-(dihydrolipoyl)lysine. Reaction R02570. No gene is listed for this step.
6) Enzyme N6-(dihydrolipoyl)lysine => Enzyme N6-(lipoyl)lysine. Enzyme N6-(dihydrolipoyl)lysine + NAD+ <=> Enzyme N6-(lipoyl)lysine + NADH + H+ (R07618, EC 1.8.1.4). Catalysed by dihydrolipoyl dehydrogenase: Pse7367_0892.
7) Succinyl-CoA <=> Succinate. Reaction R00405 or R00432 or R00727 or R10343. No gene is listed for this step.
8) Succinate <=> Fumarate. Quinone + Succinate <=> Hydroquinone + Fumarate (R02164, EC 1.3.5.1). Catalysed by succinate dehydrogenase flavoprotein subunit: Pse7367_0136; succinate dehydrogenase iron-sulfur subunit: Pse7367_2871; succinate dehydrogenase cytochrome b subunit: Pse7367_2872.
9) Fumarate <=> (S)-Malate. (S)-Malate <=> Fumarate + H2O (R01082, EC 4.2.1.2). Catalysed by fumarate hydratase, class II: Pse7367_1039.
10) (S)-Malate <=> Oxaloacetate. Reaction R00342 (Pse7367_0256), as in step 2 of module M00168.

## Further reactions
  Acetyl-CoA => Malonyl-CoA. ATP + Acetyl-CoA + HCO3- <=> ADP + Orthophosphate + Malonyl-CoA (R00742, EC 6.4.1.2). Catalysed by acetyl-CoA carboxylase, biotin carboxylase subunit: Pse7367_3152; acetyl-CoA carboxylase carboxyl transferase subunit alpha: Pse7367_1569; acetyl-CoA carboxylase carboxyl transferase subunit beta: Pse7367_1315; acetyl-CoA carboxylase biotin carboxyl carrier protein: Pse7367_2120.
  Pyruvate => Phosphoenolpyruvate. ATP + Pyruvate + H2O <=> AMP + Phosphoenolpyruvate + Orthophosphate (R00199, EC 2.7.9.2). Catalysed by pyruvate, water dikinase: Pse7367_3238.
  D-Ribulose 1,5-bisphosphate => 2-Phosphoglycolate + 3-Phospho-D-glycerate. D-Ribulose 1,5-bisphosphate + Oxygen <=> 3-Phospho-D-glycerate + 2-Phosphoglycolate (R03140, EC 4.1.1.39). Catalysed by ribulose-bisphosphate carboxylase large chain: Pse7367_0918; ribulose-bisphosphate carboxylase small chain: Pse7367_0916.
  Glycine => L-Serine. 5,10-Methylenetetrahydrofolate + Glycine + H2O <=> Tetrahydrofolate + L-Serine (R00945, EC 2.1.2.1). Catalysed by glycine hydroxymethyltransferase: Pse7367_0860.
  D-Glycerate => 3-Phospho-D-glycerate. ATP + D-Glycerate <=> ADP + 3-Phospho-D-glycerate (R01514, EC 2.7.1.31). Catalysed by D-glycerate 3-kinase: Pse7367_2102.
  (S)-Malate <=> Pyruvate. (S)-Malate + NAD+ <=> Pyruvate + CO2 + NADH + H+ (R00214, EC 1.1.1.38). Catalysed by malate dehydrogenase (oxaloacetate-decarboxylating): Pse7367_3556.
  Acetate <=> Acetyl phosphate. ATP + Acetate <=> ADP + Acetyl phosphate (R00315, EC 2.7.2.1). Catalysed by acetate kinase: Pse7367_3526.
  Acetate => Acetyl-CoA. ATP + Acetate + CoA <=> AMP + Diphosphate + Acetyl-CoA (R00235, EC 6.2.1.1). Catalysed by acetyl-CoA synthetase: Pse7367_2044.
  10-Formyltetrahydrofolate => 5,10-Methenyltetrahydrofolate. 5,10-Methenyltetrahydrofolate + H2O <=> 10-Formyltetrahydrofolate + H+ (R01655, EC 3.5.4.9). Catalysed by methylenetetrahydrofolate dehydrogenase (NADP+) / methenyltetrahydrofolate cyclohydrolase: Pse7367_3486.
  5,10-Methenyltetrahydrofolate => 5,10-Methylenetetrahydrofolate. 5,10-Methylenetetrahydrofolate + NADP+ <=> 5,10-Methenyltetrahydrofolate + NADPH (R01220, EC 1.5.1.5). Catalysed by methylenetetrahydrofolate dehydrogenase (NADP+) / methenyltetrahydrofolate cyclohydrolase: Pse7367_3486.
  5,10-Methylenetetrahydrofolate => 5-Methyltetrahydrofolate. 5-Methyltetrahydrofolate + NAD+ <=> 5,10-Methylenetetrahydrofolate + NADH + H+ (R07168, EC 1.5.1.54). Catalysed by methylenetetrahydrofolate reductase (NADH): Pse7367_2020.
  2-Dehydro-3-deoxy-6-phospho-D-gluconate <=> D-Glyceraldehyde 3-phosphate + Pyruvate (R05605, EC 4.1.2.14). Catalysed by 2-dehydro-3-deoxyphosphogluconate aldolase / (4S)-4-hydroxy-2-oxoglutarate aldolase: Pse7367_1372.
  Oxaloacetate => Phosphoenolpyruvate. ATP + Oxaloacetate <=> ADP + Phosphoenolpyruvate + CO2 (R00341, EC 4.1.1.49). Catalysed by phosphoenolpyruvate carboxykinase (ATP): Pse7367_1879.
  3-Phospho-D-glycerate => 3-Phosphonooxypyruvate. 3-Phospho-D-glycerate + NAD+ <=> 3-Phosphonooxypyruvate + NADH + H+ (R01513, EC 1.1.1.95). Catalysed by D-3-phosphoglycerate dehydrogenase / 2-oxoglutarate reductase: Pse7367_2029.
  D-Ribose 5-phosphate <=> 5-Phospho-alpha-D-ribose 1-diphosphate. ATP + D-Ribose 5-phosphate <=> AMP + 5-Phospho-alpha-D-ribose 1-diphosphate (R01049, EC 2.7.6.1). Catalysed by ribose-phosphate pyrophosphokinase: Pse7367_1065.
  (Z)-But-2-ene-1,2,3-tricarboxylate <=> (2S,3R)-3-Hydroxybutane-1,2,3-tricarboxylate. (2S,3R)-3-Hydroxybutane-1,2,3-tricarboxylate <=> (Z)-But-2-ene-1,2,3-tricarboxylate + H2O (R04425, EC 4.2.1.99). Catalysed by aconitate hydratase 2 / 2-methylisocitrate dehydratase: Pse7367_2960.
  Pyruvate => Acetyl-CoA. Pyruvate + CoA + NAD+ <=> Acetyl-CoA + CO2 + NADH + H+ (R00209, EC 1.2.1.104). Catalysed by pyruvate dehydrogenase E1 component subunit alpha: Pse7367_0372; pyruvate dehydrogenase E1 component subunit beta: Pse7367_1232; dihydrolipoyl dehydrogenase: Pse7367_0892; pyruvate dehydrogenase E2 component (dihydrolipoyllysine-residue acetyltransferase): Pse7367_0465.
  D-Glyceraldehyde 3-phosphate => 3-Phospho-D-glycerate. D-Glyceraldehyde 3-phosphate + NADP+ + H2O <=> 3-Phospho-D-glycerate + NADPH + H+ (R01058, EC 1.2.1.9). Catalysed by glyceraldehyde-3-phosphate dehydrogenase (NADP+): Pse7367_1856.
  2-Oxoglutarate => Succinyl-CoA. 2-Oxoglutarate + CoA + NAD+ <=> Succinyl-CoA + CO2 + NADH + H+ (R08549, EC 1.2.1.105). Catalysed by dihydrolipoyl dehydrogenase: Pse7367_0892.
  alpha-D-Glucose 6-phosphate <=> beta-D-Fructose 6-phosphate (R02740, EC 5.3.1.9). Catalysed by glucose-6-phosphate isomerase: Pse7367_0967.
  Formamide => Formate + Ammonia. Formamide + H2O <=> Formate + Ammonia (R00524, EC 3.5.1.49). Catalysed by formamidase: Pse7367_1908.

## Modules complete in this genome
  Cysteine biosynthesis, serine => cysteine (M00021)
  Citrate cycle, first carbon oxidation, oxaloacetate => 2-oxoglutarate (M00010)
  Glycolysis, core module involving three-carbon compounds (M00002)
  Pentose phosphate pathway (Pentose phosphate cycle) (M00004)
  PRPP biosynthesis, ribose-5P => PRPP (M00005)
  Pentose phosphate pathway, oxidative phase, glucose-6P => ribulose-5P (M00006)
  Glycolysis (Embden-Meyerhof pathway), glucose => pyruvate (M00001)
  Pentose phosphate pathway, non-oxidative phase, fructose-6P => ribose-5P (M00007)
  Glycine cleavage system (M00621)
  CAM (Crassulacean acid metabolism), dark (M00168)
  Pyruvate oxidation, pyruvate => acetyl-CoA (M00307)
  Reductive pentose phosphate cycle (Calvin cycle) (M00165)
